AGORA 1.03 Bacteroides coprophilus DSM 18228, a genome-scale metabolic model of Bacteroides coprophilus DSM 18228: subsystems with one or two reactions

1. 4-Nitrophenyl phosphate phosphohydrolase
   4-nitrophenyl phosphate(2-) + H2O => H+ + phosphate + 4-Hydroxynitrobenzene, p-Nitrophenol  (cytosol)
   Genes: 547042.5.peg.2084 or 547042.5.peg.866
Subsystem: Aminobenzoate degradation

1. 2-Aminoadipate 6-semialdehyde, EC 1.2.1.31, 1.4.1.18
   L-allysine => H2O + H+ + 1-piperideine-6-carboxylate  (cytosol)
Subsystem: Tropane, piperidine and pyridine alkaloid biosynthesis

1. 2 aminoethylphosphonate pyruvate transaminase
   (2-Aminoethyl)phosphonate + pyruvate => L-alanine + Phosphonoacetaldehyde  (cytosol)
   Genes: 547042.5.peg.2882
Subsystem: Phosphonate and phosphinate metabolism

1. Alcohol Dehydrogenase (Methanol), EC 1.1.1.244
   methanol + NAD+ <=> formaldehyde + H+ + NADH  (cytosol)
2. Carboxylic Acid Dissociation
   CO2 + H2O <=> H+ + Bicarbonate  (cytosol)
   Genes: 547042.5.peg.1805
Subsystem: Miscellaneous

1. aldehyde dehydrogenase (formaldehyde, NAD), EC 1.2.1.46
   formaldehyde + H2O + NAD+ => Formate + 2 H+ + NADH  (cytosol)
Subsystem: Methane metabolism

1. Alanyl Aminopeptidase (Cys-Gly), EC 3.4.11.1, 3.4.11.2, 3.4.11.23
   L-cysteinylglycine + H2O => L-cysteine + Glycine  (cytosol)
   Genes: 547042.5.peg.1410 or 547042.5.peg.1958 or 547042.5.peg.218 or 547042.5.peg.957
Subsystem: Glutathione metabolism

1. Aspartate 1-Decarboxylase, EC 4.1.1.11, 4.1.1.15
   L-aspartate(1-) + H+ => beta-alanine + CO2  (cytosol)
   Genes: 547042.5.peg.1034
Subsystem: beta-Alanine metabolism

1. Butyrate kinase, reversible, EC 2.7.2.7
   ATP + butyrate <=> ADP + Butanoyl phosphate  (cytosol)
   Genes: 547042.5.peg.263
2. Phosphate butyryltransferase (EC 2.3.1.19)
   Butanoyl-CoA + phosphate <=> Butanoyl phosphate + CoA  (cytosol)
   Genes: 547042.5.peg.262
Subsystem: Butanoate metabolism

1. carbamate hydro-lyase
   Carbamate + 2 H+ <=> CO2 + Ammonium  (cytosol)
Subsystem: Nitrogen metabolism

1. 4-carboxymuconolactone decarboxylase, EC 4.1.1.44
   2-Carboxy-2,5-dihydro-5-oxofuran-2-acetate + H+ => 5-Oxo-4,5-dihydrofuran-2-acetate + CO2  (cytosol)
   Genes: 547042.5.peg.607
Subsystem: Benzoate degradation

1. Dimethylallyltranstransferase, EC 2.5.1.1
   Dimethylallyl diphosphate + Isopentenyl diphosphate => Geranyl diphosphate + Diphosphate  (cytosol)
   Genes: 547042.5.peg.1943 or 547042.5.peg.308
2. Geranyltranstransferase, EC 2.5.1.10
   Geranyl diphosphate + Isopentenyl diphosphate => Farnesyl diphosphate + Diphosphate  (cytosol)
   Genes: 547042.5.peg.1943 or 547042.5.peg.308
Subsystem: Cholesterol metabolism

1. Glucose-1-Phosphate Thymidylyltransferase, EC 2.7.7.24
   dTTP + D-Glucose 1-phosphate + H+ => dTDP-glucose(2-) + Diphosphate  (cytosol)
   Genes: 547042.5.peg.317
2. DTDPglucose 4, 6-Dehydratase, EC 4.2.1.46
   dTDP-glucose(2-) => dTDP-4-dehydro-6-deoxy-alpha-D-glucose(2-) + H2O  (cytosol)
   Genes: 547042.5.peg.1892
Subsystem: Nucleotide sugar metabolism

1. Glutamyl-tRNA synthetase, EC 6.1.1, 6.1.1.17, 6.1.1.24
   ATP + L-glutamate(1-) + tRNA (Glu) => AMP + L-Glutamyl-tRNA(Glu) + Diphosphate  (cytosol)
   Genes: 547042.5.peg.164
Subsystem: tRNA Charging

1. GTP Cyclohydrolase I, EC 3.5.4.16
   GTP + H2O => 7,8-dihydroneopterin 3-triphosphate(4-) + Formate + H+  (cytosol)
   Genes: 547042.5.peg.2034
Subsystem: Tetrahydrobiopterin metabolism

1. phosphonoacetaldehyde hydrolase
   H2O + Phosphonoacetaldehyde => acetaldehyde + phosphate  (cytosol)
   Genes: 547042.5.peg.2881
Subsystem: Aminophosphonate metabolism

1. NADPH protein-disulfide oxidoreductase
   NADP+ + Protein dithiol <=> H+ + NADPH + Protein disulfide  (cytosol)
   Genes: 547042.5.peg.2533
2. RE3351C
   5-Hydroxyisourate + H2O <=> (R)-Allantoin + CO2  (cytosol)
Subsystem: Others

1. Sulfate adenyltransferase, EC 2.7.7.4
   ATP + GTP + H2O + sulfate => 5-adenylyl sulfate(2-) + GDP + phosphate + Diphosphate  (cytosol)
   Genes: 547042.5.peg.2015 and 547042.5.peg.2016
2. Thioredoxin reductase (EC 1.8.1.9)
   H+ + NADPH + Oxidized thioredoxin <=> NADP+ + Reduced thioredoxin  (cytosol)
   Genes: 547042.5.peg.475
Subsystem: Sulfur metabolism